One subsystem of AGORA2 Enterococcus faecium 505, a genome-scale metabolic model of Enterococcus faecium 505, version 2.01: 10 reactions and 20 genes.

1. tRNA uracil 4-sulfurtransferase
   Adenylyl-[ThiS protein] + S-sulfanylcysteine-[IscS protein] + NADPH ⇌ AMP + HS-[IscS protein] + NADP+ + Thiocarboxy-[ThiS protein]  (cytosol)
   Genes: 1134806.3.544_15.peg

2. thiazole phosphate synthesis
   ATP + L-cysteine + 1-deoxy-D-xylulose 5-phosphate + L-tyrosine → 4-Hydroxy-benzyl alcohol + 4-Methyl-5-(2-phosphoethyl)-thiazole + L-alanine + AMP + CO2 + H2O + H+ + Diphosphate  (cytosol)
   Genes: unknown genes and (E6A31_RS02360 or HMPREF1348_RS14210 or WP_002344559.1 or WP_002375023.1 or HMPREF1348_RS05860) and unknown genes
   MetaNetX MNXR69971

3. thiamine-phosphate diphosphorylase, EC 2.5.1.3
   2-Methyl-4-amino-5-hydroxymethylpyrimidine diphosphate + 4-Methyl-5-(2-phosphoethyl)-thiazole + H+ → Diphosphate + Thiamin monophosphate  (cytosol)
   Genes: HMPREF1348_RS03650
   MetaNetX MNXR55960

4. thiamine-phosphate kinase, EC 2.7.4.16
   ATP + Thiamin monophosphate → ADP + Thiamine diphosphate  (cytosol)
   Genes: HMPREF1348_RS12110 or WP_002374276.1

5. Thiamine-phosphate diphosphorylase
   2-Methyl-4-amino-5-hydroxymethylpyrimidine diphosphate + 4-Methyl-5-[2-(phosphonooxy)ethyl]-1,3-thiazole-2-carboxylate + 2 H+ ⇌ CO2 + Diphosphate + Thiamin monophosphate  (cytosol)
   Genes: 1134806.3.84_5.peg

6. Thiamin Pyrophosphokinase (Ec 2.7.6.2)
   ATP + Thiamin → AMP + H+ + Thiamine diphosphate  (cytosol)
   Genes: HMPREF1348_RS09295
   KEGG R00619; MetaNetX MNXR104886

7. thiaminase, EC 3.5.99.2
   H2O + Thiamin → 4-Amino-5-hydroxymethyl-2-methylpyrimidine + 4-Methyl-5-(2-hydroxyethyl)-thiazole + H+  (cytosol)
   Genes: HMPREF1348_RS13895 or nagB
   MetaNetX MNXR5106

8. hydroxymethylpyrimidine kinase (ATP), EC 2.7.1.49
   4-Amino-5-hydroxymethyl-2-methylpyrimidine + ATP → 4-Amino-2-methyl-5-phosphomethylpyrimidine + ADP + H+  (cytosol)
   Genes: HMPREF1348_RS03640 or HMPREF1348_RS05000 or HMPREF1348_RS06985
   MetaNetX MNXR2985

9. phosphomethylpyrimidine kinase, EC 2.7.4.7
   4-Amino-2-methyl-5-phosphomethylpyrimidine + ATP → 2-Methyl-4-amino-5-hydroxymethylpyrimidine diphosphate + ADP  (cytosol)
   Genes: 1134806.3.781_18.peg or 1134806.3.82_18.peg
   MetaNetX MNXR69768

10. hydroxyethylthiazole kinase, EC 2.7.1.50
   4-Methyl-5-(2-hydroxyethyl)-thiazole + ATP → 4-Methyl-5-(2-phosphoethyl)-thiazole + ADP + H+  (cytosol)
   Genes: HMPREF1348_RS03645 or WP_025478236.1
   MetaNetX MNXR2946

Subsystem: Thiamine metabolism